Path2Models BMID000000142237: Lysine degradation
Organism: Tetrapisispora phaffii (strain ATCC 24235 / CBS 4417 / NBRC 1672 / NRRL Y-8282 / UCD 70-5)
15 reactions and 12 genes.
The model assigns no subsystems; reactions are grouped by the KEGG pathway of their KEGG reaction, so a group may be only a fragment of its pathway. Arrows are two-way because the pipeline did not curate directions.

1. Acetyl-CoA:acetyl-CoA C-acetyltransferase (MNXR341_i), EC 2.3.1.16, 2.3.1.9
   CoA + acetoacetyl-CoA(4-) ⇌ 2 acetyl-CoA(4-)  (intracellular)
   Genes: ERG10

2. N6-(L-1,3-Dicarboxypropyl)-L-lysine:NADP+ oxidoreductase (MNXR32358_i), EC 1.5.1.10, 1.5.1.9
   H2O + L-saccharopine + NADP(+) ⇌ H(+) + allysine zwitterion + NADPH + L-glutamate  (intracellular)
   Genes: LYS9

3. L-2-Aminoadipate-6-semialdehyde:NAD+ 6-oxidoreductase (MNXR321_i), EC 1.2.1.-, 1.2.1.31
   H2O + allysine zwitterion + NAD(+) ⇌ 2 H(+) + NADH(2-) + L-2-aminoadipate  (intracellular)
   Genes: LYS2

4. L-2-aminoadipate:2-oxoglutarate aminotransferase (MNXR30562_i), EC 2.6.1.39
   2-oxoglutarate + L-2-aminoadipate ⇌ 2-oxoadipate(2-) + L-glutamate  (intracellular)
   Genes: ARO8

5. 2-Oxoadipate:lipoamde 2-oxidoreductase(decarboxylating and acceptor-succinylating) (MNXR48472_i), EC 1.2.4.2
   2 H(+) + 2-oxoadipate(2-) + Enzyme N6-(lipoyl)lysine ⇌ CO(2) + [Dihydrolipoyllysine-residue succinyltransferase] S-glutaryldihydrolipoyllysine  (intracellular)
   Genes: KGD1

6. Glutaryl-CoA:dihydrolipoamide S-succinyltransferase (MNXR15077_i), EC 2.3.1.61
   dihydrolipoylprotein + glutaryl-CoA(5-) ⇌ CoA + [Dihydrolipoyllysine-residue succinyltransferase] S-glutaryldihydrolipoyllysine  (intracellular)
   Genes: KGD2

7. N6-(L-1,3-Dicarboxypropyl)-L-lysine:NAD+ oxidoreductase (MNXR32776_i), EC 1.5.1.9
   H2O + L-saccharopine + NAD(+) ⇌ H(+) + NADH(2-) + allysine zwitterion + L-glutamate  (intracellular)
   Genes: LYS9

8. L-2-Aminoadipate-6-semialdehyde:NADP+ 6-oxidoreductase (MNXR5503_i), EC 1.2.1.31
   H2O + allysine zwitterion + NADP(+) ⇌ 2 H(+) + L-2-aminoadipate + NADPH  (intracellular)
   Genes: LYS2

9. N6-(L-1,3-Dicarboxypropyl)-L-lysine:NAD+ oxidoreductase (L-lysine-forming) (MNXR4761_i), EC 1.5.1.7
   H2O + L-saccharopine + NAD(+) ⇌ H(+) + NADH(2-) + 2-oxoglutarate + L-lysinium(1+)  (intracellular)
   Genes: LYS1

10. N6-(L-1,3-Dicarboxypropyl)-L-lysine:NADP+ oxidoreductase (L-lysine-forming) (MNXR4762_i), EC 1.5.1.7, 1.5.1.8
   H2O + L-saccharopine + NADP(+) ⇌ H(+) + 2-oxoglutarate + NADPH + L-lysinium(1+)  (intracellular)
   Genes: LYS1

11. 4-Trimethylammoniobutanal:NAD+ 1-oxidoreductase (MNXR6959_i), EC 1.2.1.3, 1.2.1.47
   H2O + NAD(+) + 4-trimethylammoniobutanal ⇌ 2 H(+) + NADH(2-) + 4-(trimethylammonio)butanoate  (intracellular)
   Genes: ALD4

12. Butanoyl-CoA:(acceptor) 2,3-oxidoreductase (MNXR410_i), EC 1.3.1.44, 1.3.8.1, 1.3.99.2
   H(+) + NADH(2-) + crotonoyl-CoA(4-) ⇌ butanoyl-CoA + NAD(+)  (intracellular)
   Genes: POX1

13. S-adenosyl-L-methionine:cytochrome-c-L-lysine N6-methyltransferase (MNXR3350_i), EC 2.1.1.43, 2.1.1.59, 2.1.1.60
   S-adenosyl-L-homocysteine + Protein N6,N6,N6-trimethyl-L-lysine ⇌ S-adenosyl-L-methionine + protein N6,N6-dimethyl-L-lysine  (intracellular)
   Genes: SET2 or DOT1 or SET1

14. S-adenosyl-L-methionine:cytochrome-c-L-lysine N6-methyltransferase (MNXR59727_i), EC 2.1.1.43, 2.1.1.59, 2.1.1.60
   S-adenosyl-L-homocysteine + protein N6,N6-dimethyl-L-lysine ⇌ S-adenosyl-L-methionine + Protein N6-methyl-L-lysine  (intracellular)
   Genes: SET2 or DOT1 or SET1

15. R03875 (MNXR59554_i), EC 2.1.1.43, 2.1.1.59, 2.1.1.60
   H(+) + S-adenosyl-L-homocysteine + Protein N6-methyl-L-lysine ⇌ S-adenosyl-L-methionine + Protein lysine  (intracellular)
   Genes: SET2 or DOT1 or SET1

Genes: ERG10, LYS1, LYS9, ARO8, SET2, DOT1, SET1, LYS2, KGD1, ALD4, KGD2, POX1